Glycerophospholipid metabolism in Staphylococcus aureus subsp aureus IS 3 (part 1 of 2)
Subsystem of AGORA2 Staphylococcus aureus subsp aureus IS 3, a genome-scale metabolic model of Staphylococcus aureus subsp aureus IS 3, version 2.01. It holds 160 reactions and 22 genes.

1. 14-methyl-hexa-decanoyl-ACP[acyl-carrier-protein] transferase, EC 2.3.1.180
   14-methyl-hexa-decanoyl-ACP + CoA <-> acyl carrier protein + fa12coa,Anteiso-C17:0 CoA Anteisoheptadecanoyl-CoA  (cytosol)
   Genes: IS3_RS06155
   MetaNetX MNXR53361

2. 2-methylbutanoyl-CoA[acyl-carrier-protein] transferase, EC 2.3.1.180
   2-methylbutanoyl-CoA(4-) + acyl carrier protein <-> 2-methylbutanoyl-ACP,2-methylbutyryl-ACP + CoA  (cytosol)
   Genes: IS3_RS06155
   MetaNetX MNXR53357

3. 12-methyl-tetra-decanoyl-ACP[acyl-carrier-protein] transferase, EC 2.3.1.180
   12-methyl-tetra-decanoyl-ACP + CoA <-> acyl carrier protein + fa4coa,Anteiso-C15:0 CoA Anteisopentadecanoyl-CoA  (cytosol)
   Genes: IS3_RS06155
   MetaNetX MNXR53360

4. 2-methylpropionyl-CoA[acyl-carrier-protein] transferase, EC 2.3.1.180
   acyl carrier protein + isobutyryl-CoA(4-) <-> 2-methylpropionyl-ACP,isobutyryl-ACP + CoA  (cytosol)
   Genes: IS3_RS06155
   MetaNetX MNXR53359

5. 14-methyl-pentadecanoyl-ACP[acyl-carrier-protein] transferase, EC 2.3.1.180
   14-methyl-pentadecanoyl-ACP + CoA <-> acyl carrier protein + fa6coa,Iso-C16:0 CoA Isohexadecanoyl-CoA  (cytosol)
   Genes: IS3_RS06155
   MetaNetX MNXR53365

6. 15-methyl-hexa-decanoyl-ACP[acyl-carrier-protein] transferase, EC 2.3.1.180
   15-methyl-hexa-decanoyl-ACP + CoA <-> acyl carrier protein + fa11coa, Iso-C17:0 CoA Isoheptadecanoyl-CoA  (cytosol)
   Genes: IS3_RS06155
   MetaNetX MNXR53363

7. 13-methyl-tetra-decanoyl-ACP[acyl-carrier-protein] transferase, EC 2.3.1.180
   13-methyl-tetra-decanoyl-ACP + CoA <-> acyl carrier protein + fa3coa,Iso-C15:0 CoA Isopentadecanoyl-CoA  (cytosol)
   Genes: IS3_RS06155
   MetaNetX MNXR53362

8. 12-methyl-tridecanoyl-ACP[acyl-carrier-protein] transferase, EC 2.3.1.180
   12-methyl-tridecanoyl-ACP + CoA <-> acyl carrier protein + fa1coa,Iso-C14:0 CoA Isotetradecanoyl-CoA  (cytosol)
   Genes: IS3_RS06155
   MetaNetX MNXR53364

9. 3-methylbutanoyl-CoA[acyl-carrier-protein] transferase, EC 2.3.1.180
   acyl carrier protein + Isovaleryl-CoA <-> 3-methylbutanoyl-ACP,isovaleryl-ACP + CoA  (cytosol)
   Genes: IS3_RS06155
   MetaNetX MNXR53358

10. hexadecanoyl-ACP[acyl-carrier-protein] transferase, EC 2.3.1.180
   CoA + Palmitoyl-ACP (n-C16:0ACP) <-> acyl carrier protein + Palmitoyl-CoA (n-C16:0CoA)  (cytosol)
   Genes: IS3_RS06155
   MetaNetX MNXR78083

11. stearyl-ACP[acyl-carrier-protein] transferase, EC 2.3.1.180
   CoA + Octadecanoyl-ACP (n-C18:0ACP) <-> acyl carrier protein + Stearoyl-CoA (n-C18:0CoA)  (cytosol)
   Genes: IS3_RS06155
   MetaNetX MNXR53368

12. tetradecanoyl-ACP[acyl-carrier-protein] transferase, EC 2.3.1.180
   CoA + Myristoyl-ACP (n-C14:0ACP) <-> acyl carrier protein + Tetradecanoyl-CoA (n-C14:0CoA)  (cytosol)
   Genes: IS3_RS06155
   MetaNetX MNXR53366

13. myristoyl-1-acylglycerol-3-phosphate O-acyltransferase, EC 2.3.1.51
   1-tetradecanoyl-sn-glycerol 3-phosphate + Tetradecanoyl-CoA (n-C14:0CoA) -> CoA + 1,2-ditetradecanoyl-sn-glycerol 3-phosphate  (cytosol)
   Genes: IS3_RS08535
   MetaNetX MNXR94333

14. CDP-diacylglycerol synthetase (n-C14:0), EC 2.7.7.41
   CTP + H+ + 1,2-ditetradecanoyl-sn-glycerol 3-phosphate -> CDP-1,2-ditetradecanoylglycerol + Diphosphate  (cytosol)
   Genes: IS3_RS05975
   MetaNetX MNXR82152

15. Phosphatidylglycerol synthase (n-C14:0), EC 2.7.8.5
   CDP-1,2-ditetradecanoylglycerol + Glycerol 3-phosphate -> CMP + H+ + Phosphatidylglycerophosphate (ditetradecanoyl, n-C14:0)  (cytosol)
   Genes: IS3_RS05865
   MetaNetX MNXR69693

16. stearoyl-1-acylglycerol-3-phosphate O-acyltransferase, EC 2.3.1.51
   1-octadecanoyl-sn-glycerol 3-phosphate + Stearoyl-CoA (n-C18:0CoA) -> CoA + 1,2-dioctadecanoyl-sn-glycerol 3-phosphate  (cytosol)
   Genes: IS3_RS08535
   MetaNetX MNXR94334

17. CDP-diacylglycerol synthetase (n-C18:0), EC 2.7.7.41
   CTP + H+ + 1,2-dioctadecanoyl-sn-glycerol 3-phosphate -> CDP-1,2-dioctadecanoylglycerol + Diphosphate  (cytosol)
   Genes: IS3_RS05975
   MetaNetX MNXR82154

18. Phosphatidylglycerol synthase (n-C18:0), EC 2.7.8.5
   CDP-1,2-dioctadecanoylglycerol + Glycerol 3-phosphate -> CMP + H+ + Phosphatidylglycerophosphate (dioctadecanoyl, n-C18:0)  (cytosol)
   Genes: IS3_RS05865
   MetaNetX MNXR69698

19. phosphatidylglycerol phosphate phosphatase (n-C18:0), EC 3.1.3.27
   H2O + Phosphatidylglycerophosphate (dioctadecanoyl, n-C18:0) -> Phosphatidylglycerol (dioctadecanoyl, n-C18:0) + phosphate  (cytosol)
   MetaNetX MNXR69686

20. stearoyl-cardiolipin synthase, EC 2.7.8.-
   2 Phosphatidylglycerol (dioctadecanoyl, n-C18:0) <-> cardiolipin (tetraoctadecanoyl, n-C18:0) + Glycerol  (cytosol)
   Genes: IS3_RS09080 or IS3_RS05670
   MetaNetX MNXR80555

21. myristoyl-cardiolipin synthase, EC 2.7.8.-
   2 Phosphatidylglycerol (ditetradecanoyl, n-C14:0) <-> cardiolipin (tetratetradecanoyl, n-C14:0) + Glycerol  (cytosol)
   Genes: IS3_RS05670 or IS3_RS09080
   MetaNetX MNXR94338

22. palmitoyl-cardiolipin synthase, EC 2.7.8.-
   2 Phosphatidylglycerol (dihexadecanoyl, n-C16:0) <-> cardiolipin (tetrahexadecanoyl, n-C16:0) + Glycerol  (cytosol)
   Genes: IS3_RS09080 or IS3_RS05670
   MetaNetX MNXR80553

23. anteisopentadecanoyl-cardiolipin synthase, EC 2.7.8.-
   2 Phosphatidylglycerol (12-methyl-tetradecanoyl, anteiso-C15) <-> cardiolipin (12-methyl-tetradecanoyl, anteiso-C15) + Glycerol  (cytosol)
   Genes: IS3_RS05670 or IS3_RS09080
   MetaNetX MNXR80560

24. anteisoheptadecanoyl-cardiolipin synthase, EC 2.7.8.-
   2 Phosphatidylglycerol (14-methyl-hexadecanoyl, anteiso-C17) <-> cardiolipin (14-methyl-hexadecanoyl, anteiso-C17) + Glycerol  (cytosol)
   Genes: IS3_RS09080 or IS3_RS05670
   MetaNetX MNXR80557

25. isotetradecanoyl-cardiolipin synthase, EC 2.7.8.-
   2 Phosphatidylglycerol (12-methyltridecanoyl, iso-C14) <-> cardiolipin (12-methyl-tridecanoyl, iso-C14) + Glycerol  (cytosol)
   Genes: IS3_RS09080 or IS3_RS05670
   MetaNetX MNXR80558

26. isopentadecanoyl-cardiolipin synthase, EC 2.7.8.-
   2 Phosphatidylglycerol (13-methyltetradecanoyl, iso-C15) <-> cardiolipin (13-methyl-tetradecanoyl, iso-C15) + Glycerol  (cytosol)
   Genes: IS3_RS05670 or IS3_RS09080
   MetaNetX MNXR80559

27. isohexadecanoyl-cardiolipin synthase, EC 2.7.8.-
   2 Phosphatidylglycerol (14-methylpentadecanoyl, iso-C16) <-> cardiolipin (14-methyl-pentadecanoyl, iso-C16) + Glycerol  (cytosol)
   Genes: IS3_RS09080 or IS3_RS05670
   MetaNetX MNXR80561

28. isoheptadecanoyl-cardiolipin synthase, EC 2.7.8.-
   2 Phosphatidylglycerol (15-methyl-hexadecanoyl, iso-C17) <-> cardiolipin (15-methyl-hexadecanoyl, iso-C17) + Glycerol  (cytosol)
   Genes: IS3_RS09080 or IS3_RS05670
   MetaNetX MNXR80556

29. Glycerol Kinase, EC 2.7.1.30
   ATP + Glycerol -> ADP + Glycerol 3-phosphate + H+  (cytosol)
   Genes: IS3_RS05785
   Rhea 21647; KEGG R00847; MetaNetX MNXR100348

30. glycerol-3-phosphate acyltransferase (C12:0), EC 2.3.1.15
   Dodecanoyl-ACP (n-C12:0ACP) + Glycerol 3-phosphate -> 1-acyl-sn-glycerol 3-phosphate(2-) + acyl carrier protein  (cytosol)
   Genes: IS3_RS05485 and IS3_RS06160
   MetaNetX MNXR55513

31. 1-tetradecanoyl-sn-glycerol 3-phosphate O-acyltransferase (n-C12:0), EC 2.3.1.51
   1-acyl-sn-glycerol 3-phosphate(2-) + Dodecanoyl-ACP (n-C12:0ACP) -> acyl carrier protein + 1,2-didodecanoyl-sn-glycerol 3-phosphate  (cytosol)
   Genes: IS3_RS08535
   MetaNetX MNXR68311

32. CDP-diacylglycerol synthetase (n-C12:0), EC 2.7.7.41
   CTP + H+ + 1,2-didodecanoyl-sn-glycerol 3-phosphate -> CDP-1,2-didodecanoylglycerol + Diphosphate  (cytosol)
   Genes: IS3_RS05975
   MetaNetX MNXR68647

33. Phosphatidylglycerol synthase (n-C12:0), EC 2.7.8.5
   CDP-1,2-didodecanoylglycerol + Glycerol 3-phosphate -> CMP + H+ + Phosphatidylglycerophosphate (didodecanoyl, n-C12:0)  (cytosol)
   Genes: IS3_RS05865
   MetaNetX MNXR69692

34. Lysophospholipase L1 (2-acylglycerophosphotidate, n-C12:0), EC 3.1.1.5
   1-acyl-sn-glycerol 3-phosphate(2-) + H2O -> laurate + Glycerol 3-phosphate + H+  (cytosol)
   Genes: IS3_RS05775 or IS3_RS08735
   MetaNetX MNXR3269

35. glycerol-3-phosphate acyltransferase (C14:0), EC 2.3.1.15
   Glycerol 3-phosphate + Myristoyl-ACP (n-C14:0ACP) -> 1-tetradecanoyl-sn-glycerol 3-phosphate + acyl carrier protein  (cytosol)
   Genes: IS3_RS06160 and IS3_RS05485
   MetaNetX MNXR69065

36. 1-tetradecanoyl-sn-glycerol 3-phosphate O-acyltransferase (n-C14:0), EC 2.3.1.51
   1-tetradecanoyl-sn-glycerol 3-phosphate + Myristoyl-ACP (n-C14:0ACP) -> acyl carrier protein + 1,2-ditetradecanoyl-sn-glycerol 3-phosphate  (cytosol)
   Genes: IS3_RS08535
   MetaNetX MNXR81582

37. Lysophospholipase L1 (2-acylglycerophosphotidate, n-C14:0), EC 3.1.1.5
   1-tetradecanoyl-sn-glycerol 3-phosphate + H2O -> Glycerol 3-phosphate + H+ + tetradecanoate (n-C14:0)  (cytosol)
   Genes: IS3_RS08735 or IS3_RS05775
   MetaNetX MNXR3270

38. glycerol-3-phosphate acyltransferase (C14:1), EC 2.3.1.15
   Glycerol 3-phosphate + cis-tetradec-7-enoyl-[acyl-carrier protein] (n-C14:1) -> 1-tetradec-7-enoyl-sn-glycerol 3-phosphate + acyl carrier protein  (cytosol)
   Genes: IS3_RS05485 and IS3_RS06160
   MetaNetX MNXR69066

39. 1-tetradec-7-enoyl-sn-glycerol 3-phosphate O-acyltransferase (n-C14:1), EC 2.3.1.51
   1-tetradec-7-enoyl-sn-glycerol 3-phosphate + cis-tetradec-7-enoyl-[acyl-carrier protein] (n-C14:1) -> acyl carrier protein + 1,2-ditetradec-7-enoyl-sn-glycerol 3-phosphate  (cytosol)
   Genes: IS3_RS08535
   MetaNetX MNXR68313

40. CDP-diacylglycerol synthetase (n-C14:1), EC 2.7.7.41
   CTP + H+ + 1,2-ditetradec-7-enoyl-sn-glycerol 3-phosphate -> CDP-1,2-ditetradec-7-enoylglycerol + Diphosphate  (cytosol)
   Genes: IS3_RS05975
   MetaNetX MNXR68649

41. Phosphatidylglycerol synthase (n-C14:1), EC 2.7.8.5
   CDP-1,2-ditetradec-7-enoylglycerol + Glycerol 3-phosphate -> CMP + H+ + Phosphatidylglycerophosphate (ditetradec-7-enoyl, n-C14:1)  (cytosol)
   Genes: IS3_RS05865
   MetaNetX MNXR69694

42. Lysophospholipase L1 (2-acylglycerophosphotidate, n-C14:1), EC 3.1.1.5
   1-tetradec-7-enoyl-sn-glycerol 3-phosphate + H2O -> Glycerol 3-phosphate + H+ + tetradecenoate (n-C14:1)  (cytosol)
   Genes: IS3_RS08735 or IS3_RS05775
   MetaNetX MNXR69333

43. glycerol-3-phosphate acyltransferase (C16:0), EC 2.3.1.15
   Glycerol 3-phosphate + Palmitoyl-ACP (n-C16:0ACP) -> 1-hexadecanoyl-sn-glycerol 3-phosphate + acyl carrier protein  (cytosol)
   Genes: IS3_RS05485 and IS3_RS06160
   MetaNetX MNXR69067

44. palmitoyl-1-acylglycerol-3-phosphate O-acyltransferase, EC 2.3.1.51
   1-hexadecanoyl-sn-glycerol 3-phosphate + Palmitoyl-CoA (n-C16:0CoA) -> CoA + 1,2-dihexadecanoyl-sn-glycerol 3-phosphate  (cytosol)
   Genes: IS3_RS08535
   MetaNetX MNXR94332

45. CDP-diacylglycerol synthetase (n-C16:0), EC 2.7.7.41
   CTP + H+ + 1,2-dihexadecanoyl-sn-glycerol 3-phosphate -> CDP-1,2-dihexadecanoylglycerol + Diphosphate  (cytosol)
   Genes: IS3_RS05975
   MetaNetX MNXR82153

46. Phosphatidylglycerol synthase (n-C16:0), EC 2.7.8.5
   CDP-1,2-dihexadecanoylglycerol + Glycerol 3-phosphate -> CMP + H+ + Phosphatidylglycerophosphate (dihexadecanoyl, n-C16:0)  (cytosol)
   Genes: IS3_RS05865
   MetaNetX MNXR69695

47. 1-hexadecanoyl-sn-glycerol 3-phosphate O-acyltransferase (n-C16:0), EC 2.3.1.51
   1-hexadecanoyl-sn-glycerol 3-phosphate + Palmitoyl-ACP (n-C16:0ACP) -> acyl carrier protein + 1,2-dihexadecanoyl-sn-glycerol 3-phosphate  (cytosol)
   Genes: IS3_RS08535
   MetaNetX MNXR81583

48. Lysophospholipase L1 (2-acylglycerophosphotidate, n-C16:0), EC 3.1.1.5
   1-hexadecanoyl-sn-glycerol 3-phosphate + H2O -> Glycerol 3-phosphate + H+ + Hexadecanoate (n-C16:0)  (cytosol)
   Genes: IS3_RS08735 or IS3_RS05775
   MetaNetX MNXR69334

49. glycerol-3-phosphate acyltransferase (C16:1), EC 2.3.1.15
   Glycerol 3-phosphate + cis-hexadec-9-enoyl-[acyl-carrier protein] (n-C16:1) -> 1-hexadec-9-enoyl-sn-glycerol 3-phosphate + acyl carrier protein  (cytosol)
   Genes: IS3_RS06160 and IS3_RS05485
   MetaNetX MNXR82925

50. 1-hexadec-7-enoyl-sn-glycerol 3-phosphate O-acyltransferase (n-C16:1), EC 2.3.1.51
   1-hexadec-9-enoyl-sn-glycerol 3-phosphate + cis-hexadec-9-enoyl-[acyl-carrier protein] (n-C16:1) -> acyl carrier protein + 1,2-dihexadec-9-enoyl-sn-glycerol 3-phosphate  (cytosol)
   Genes: IS3_RS08535
   MetaNetX MNXR81585

51. CDP-diacylglycerol synthetase (n-C16:1), EC 2.7.7.41
   CTP + H+ + 1,2-dihexadec-9-enoyl-sn-glycerol 3-phosphate -> CDP-1,2-dihexadec-9-enoylglycerol + Diphosphate  (cytosol)
   Genes: IS3_RS05975
   MetaNetX MNXR68652

52. Phosphatidylglycerol synthase (n-C16:1), EC 2.7.8.5
   CDP-1,2-dihexadec-9-enoylglycerol + Glycerol 3-phosphate -> CMP + H+ + Phosphatidylglycerophosphate (dihexadec-9-enoyl, n-C16:1)  (cytosol)
   Genes: IS3_RS05865
   MetaNetX MNXR69697

53. Lysophospholipase L1 (2-acylglycerophosphotidate, n-C16:1), EC 3.1.1.5
   1-hexadec-9-enoyl-sn-glycerol 3-phosphate + H2O -> Glycerol 3-phosphate + H+ + Hexadecenoate (n-C16:1)  (cytosol)
   Genes: IS3_RS05775 or IS3_RS08735
   MetaNetX MNXR80380

54. glycerol-3-phosphate acyltransferase (C18:0), EC 2.3.1.15
   Glycerol 3-phosphate + Octadecanoyl-ACP (n-C18:0ACP) -> 1-octadecanoyl-sn-glycerol 3-phosphate + acyl carrier protein  (cytosol)
   Genes: IS3_RS05485 and IS3_RS06160
   MetaNetX MNXR82926

55. 1-octadecanoyl-sn-glycerol 3-phosphate O-acyltransferase (n-C18:0), EC 2.3.1.51
   1-octadecanoyl-sn-glycerol 3-phosphate + Octadecanoyl-ACP (n-C18:0ACP) -> acyl carrier protein + 1,2-dioctadecanoyl-sn-glycerol 3-phosphate  (cytosol)
   Genes: IS3_RS08535
   MetaNetX MNXR81586

56. Phosphatidate phosphatase (n-C18:0), EC 3.1.3.4
   H2O + 1,2-dioctadecanoyl-sn-glycerol 3-phosphate -> 1,2-Diacyl-sn-glycerol (dioctadecanoyl, n-C18:0) + phosphate  (cytosol)
   MetaNetX MNXR94236

57. diacylglycerol kinase (n-C18:0), EC 2.7.1.107
   1,2-Diacyl-sn-glycerol (dioctadecanoyl, n-C18:0) + ATP -> ADP + H+ + 1,2-dioctadecanoyl-sn-glycerol 3-phosphate  (cytosol)
   Genes: IS3_RS17515
   MetaNetX MNXR94183

58. Lysophospholipase L1 (2-acylglycerophosphotidate, n-C18:0), EC 3.1.1.5
   1-octadecanoyl-sn-glycerol 3-phosphate + H2O -> Glycerol 3-phosphate + H+ + octadecanoate (n-C18:0)  (cytosol)
   Genes: IS3_RS08735 or IS3_RS05775
   MetaNetX MNXR69336

59. glycerol-3-phosphate acyltransferase (C18:1), EC 2.3.1.15
   Glycerol 3-phosphate + cis-octadec-11-enoyl-[acyl-carrier protein] (n-C18:1) -> 1-octadec-11-enoyl-sn-glycerol 3-phosphate + acyl carrier protein  (cytosol)
   Genes: IS3_RS06160 and IS3_RS05485
   MetaNetX MNXR82928

60. 1-octadec-7-enoyl-sn-glycerol 3-phosphate O-acyltransferase (n-C18:1), EC 2.3.1.51
   1-octadec-11-enoyl-sn-glycerol 3-phosphate + cis-octadec-11-enoyl-[acyl-carrier protein] (n-C18:1) -> acyl carrier protein + 1,2-dioctadec-11-enoyl-sn-glycerol 3-phosphate  (cytosol)
   Genes: IS3_RS08535
   MetaNetX MNXR81588

61. CDP-diacylglycerol synthetase (n-C18:1), EC 2.7.7.41
   CTP + H+ + 1,2-dioctadec-11-enoyl-sn-glycerol 3-phosphate -> CDP-1,2-dioctadec-11-enoylglycerol + Diphosphate  (cytosol)
   Genes: IS3_RS05975
   MetaNetX MNXR68654

62. Phosphatidylglycerol synthase (n-C18:1), EC 2.7.8.5
   CDP-1,2-dioctadec-11-enoylglycerol + Glycerol 3-phosphate -> CMP + H+ + Phosphatidylglycerophosphate (dioctadec-11-enoyl, n-C18:1)  (cytosol)
   Genes: IS3_RS05865
   MetaNetX MNXR69699

63. Lysophospholipase L1 (2-acylglycerophosphotidate, n-C18:1), EC 3.1.1.5
   1-octadec-11-enoyl-sn-glycerol 3-phosphate + H2O -> Glycerol 3-phosphate + H+ + octadecenoate (n-C18:1)  (cytosol)
   Genes: IS3_RS05775 or IS3_RS08735
   MetaNetX MNXR69337

64. anteisopentadecanoyl-glycerol-3-phosphate O-acyltransferase, EC 2.3.1.15
   fa4coa,Anteiso-C15:0 CoA Anteisopentadecanoyl-CoA + Glycerol 3-phosphate + H+ -> 1-anteisopentadecanoyl-sn-glycerol 3-phosphate (12-methyl-tetradecanoyl, anteiso-C15) + CoA  (cytosol)
   Genes: IS3_RS06160 and IS3_RS05485
   MetaNetX MNXR28666

65. anteisopentadecanoyl-1-acylglycerol-3-phosphate O-acyltransferase, EC 2.3.1.51
   1-anteisopentadecanoyl-sn-glycerol 3-phosphate (12-methyl-tetradecanoyl, anteiso-C15) + fa4coa,Anteiso-C15:0 CoA Anteisopentadecanoyl-CoA -> CoA + H+ + 1,2-dianteisopentadecanoyl-sn-glycerol 3-phosphate (12-methyl-tetradecanoyl, anteiso-C15)  (cytosol)
   Genes: IS3_RS08535
   MetaNetX MNXR28675

66. anteisopentadecanoyl-phosphatidate cytidylyltransferase, EC 2.7.7.41
   CTP + H+ + 1,2-dianteisopentadecanoyl-sn-glycerol 3-phosphate (12-methyl-tetradecanoyl, anteiso-C15) -> CDP-1,2-dianteisopentadecanoylglycerol (12-methyl-tetradecanoyl, anteiso-C15) + Diphosphate  (cytosol)
   Genes: IS3_RS05975
   MetaNetX MNXR80505

67. anteisopentadecanoyl-CDPdiacylglycerolsn-glycerol-3-phosphate 3-phosphatidyltransferase, EC 2.7.8.5
   CDP-1,2-dianteisopentadecanoylglycerol (12-methyl-tetradecanoyl, anteiso-C15) + Glycerol 3-phosphate -> CMP + H+ + Phosphatidylglycerophosphate (12-methyl-tetradecanoyl, anteiso-C15)  (cytosol)
   Genes: IS3_RS05865
   MetaNetX MNXR28720

68. anteisoheptadecanoyl-glycerol-3-phosphate O-acyltransferase, EC 2.3.1.15
   fa12coa,Anteiso-C17:0 CoA Anteisoheptadecanoyl-CoA + Glycerol 3-phosphate -> 1-anteisoheptadecanoyl-sn-glycerol 3-phosphate (14-methyl-hexadecanoyl, anteiso-C17) + CoA  (cytosol)
   Genes: IS3_RS06160 and IS3_RS05485
   MetaNetX MNXR28663

69. anteisoheptadecanoyl-1-acylglycerol-3-phosphate O-acyltransferase, EC 2.3.1.51
   1-anteisoheptadecanoyl-sn-glycerol 3-phosphate (14-methyl-hexadecanoyl, anteiso-C17) + fa12coa,Anteiso-C17:0 CoA Anteisoheptadecanoyl-CoA -> CoA + 1,2-dianteisoheptadecanoyl-sn-glycerol 3-phosphate (14-methyl-hexadecanoyl, anteiso-C17)  (cytosol)
   Genes: IS3_RS08535
   MetaNetX MNXR28671

70. anteisoheptadecanoyl-phosphatidate cytidylyltransferase, EC 2.7.7.41
   CTP + H+ + 1,2-dianteisoheptadecanoyl-sn-glycerol 3-phosphate (14-methyl-hexadecanoyl, anteiso-C17) -> CDP-1,2-dianteisoheptadecanoylglycerol (14-methyl-hexadecanoyl, anteiso-C17) + Diphosphate  (cytosol)
   Genes: IS3_RS05975
   MetaNetX MNXR80502

71. anteisoheptadecanoyl-CDPdiacylglycerolsn-glycerol-3-phosphate 3-phosphatidyltransferase, EC 2.7.8.5
   CDP-1,2-dianteisoheptadecanoylglycerol (14-methyl-hexadecanoyl, anteiso-C17) + Glycerol 3-phosphate -> CMP + H+ + Phosphatidylglycerophosphate (14-methyl-hexadecanoyl, anteiso-C17)  (cytosol)
   Genes: IS3_RS05865
   MetaNetX MNXR28717

72. anteisoheptadecanoyl-Phosphatidylglycerophosphate phosphohydrolase, EC 3.1.3.27
   H2O + Phosphatidylglycerophosphate (14-methyl-hexadecanoyl, anteiso-C17) -> Phosphatidylglycerol (14-methyl-hexadecanoyl, anteiso-C17) + phosphate  (cytosol)
   MetaNetX MNXR28723

73. anteisoheptadecanoyl-CDPdiacylglycerol-serine O-phosphatidyltransferase, EC 2.7.8.8
   CDP-1,2-dianteisoheptadecanoylglycerol (14-methyl-hexadecanoyl, anteiso-C17) + L-serine -> CMP + H+ + Phosphatidylserine (14-methyl-hexadecanoyl, anteiso-C17)  (cytosol)
   MetaNetX MNXR28684

74. anteisoheptadecanoyl-phosphatidylserine decarboxylase, EC 4.1.1.65
   H+ + Phosphatidylserine (14-methyl-hexadecanoyl, anteiso-C17) -> CO2 + Phosphatidylethanolamine (14-methyl-hexadecanoyl, anteiso-C17)  (cytosol)
   MetaNetX MNXR28690

75. anteisoheptadecanoyl-phosphatidic acid phosphatase, EC 3.1.3.4
   H2O + 1,2-dianteisoheptadecanoyl-sn-glycerol 3-phosphate (14-methyl-hexadecanoyl, anteiso-C17) -> 1,2-Dianteisoheptadecanoyl-sn-glycerol + phosphate  (cytosol)
   MetaNetX MNXR28696

76. anteisoheptadecanoyl-UDP-glucosyltransferase (monoglucosyl)
   1,2-Dianteisoheptadecanoyl-sn-glycerol + UDPglucose <-> H+ + Monoglucosyl-1,2 dianteisoheptadecanoylglycerol + UDP  (cytosol)
   Genes: IS3_RS14240
   MetaNetX MNXR80529

77. anteisoheptadecanoyl-UDP-glucosyltransferase (diglucosyl)
   Monoglucosyl-1,2 dianteisoheptadecanoylglycerol + UDPglucose <-> Diglucosyl-1,2 dianteisoheptadecanoylglycerol + H+ + UDP  (cytosol)
   Genes: IS3_RS14240
   MetaNetX MNXR80520

78. anteisoheptadecanoyl-Diacylglycerol kinase, EC 2.7.1.107
   1,2-Dianteisoheptadecanoyl-sn-glycerol + ATP -> ADP + H+ + 1,2-dianteisoheptadecanoyl-sn-glycerol 3-phosphate (14-methyl-hexadecanoyl, anteiso-C17)  (cytosol)
   Genes: IS3_RS17515
   MetaNetX MNXR28711

79. isotetradecanoyl-glycerol-3-phosphate O-acyltransferase, EC 2.3.1.15
   Glycerol 3-phosphate + H+ + fa1coa,Iso-C14:0 CoA Isotetradecanoyl-CoA -> 1-isotetradecanoyl-sn-glycerol 3-phosphate (12-methyl-tridecanoyl, iso-C14) + CoA  (cytosol)
   Genes: IS3_RS05485 and IS3_RS06160
   MetaNetX MNXR28664

80. isotetradecanoyl-1-acylglycerol-3-phosphate O-acyltransferase, EC 2.3.1.51
   1-isotetradecanoyl-sn-glycerol 3-phosphate (12-methyl-tridecanoyl, iso-C14) + fa1coa,Iso-C14:0 CoA Isotetradecanoyl-CoA -> CoA + H+ + 1,2-diisotetradecanoyl-sn-glycerol 3-phosphate (12-methyl-tridecanoyl, iso-C14)  (cytosol)
   Genes: IS3_RS08535
   MetaNetX MNXR28673

81. isotetradecanoyl-phosphatidate cytidylyltransferase, EC 2.7.7.41
   CTP + H+ + 1,2-diisotetradecanoyl-sn-glycerol 3-phosphate (12-methyl-tridecanoyl, iso-C14) -> CDP-1,2-diisotetradecanoylglycerol (12-methyl-tridecanoyl, iso-C14) + Diphosphate  (cytosol)
   Genes: IS3_RS05975
   MetaNetX MNXR80503